blankName (saracardoso/Metabolic_Models): Serotonin and melatonin biosynthesis
Organism: Homo sapiens
13 reactions and 29 genes.

1. MAR04537, EC 1.14.16.4
   O2 + tetrahydrobiopterin + tryptophan → 4alpha-hydroxytetrahydrobiopterin + 5-hydroxy-L-tryptophan  (cytosol)
   Genes: TPH1 or TPH2

2. MAR04545, EC 4.1.1.28
   5-hydroxy-L-tryptophan + H+ → CO2 + serotonin  (cytosol)
   Genes: DDC
   Evidence: PMID 11513473

3. MAR04546, EC 2.3.1.87
   acetyl-CoA + serotonin → CoA + H+ + N-acetyl-serotonin  (cytosol)
   Genes: AANAT

4. MAR04547, EC 2.1.1.4
   N-acetyl-serotonin + SAM → H+ + melatonin + SAH  (cytosol)
   Genes: ASMT

5. MAR04548, EC 1.14.14.1
   6-hydroxymelatonin + H+ ⇌ hydroxide + melatonin  (cytosol)
   Genes: CYP1B1 or CYP1A1 or CYP1A2
   Evidence: PMID 12044950

6. MAR04552
   hydroxide + melatonin → melatonin radical  (cytosol)
   Evidence: PMID 12044950 Closed in the default model.

7. MAR04550, EC 1.13.11.52
   melatonin + O2 → formyl-N-acetyl-5-methoxykynurenamine  (cytosol)
   Genes: IDO1 or IDO2
   Evidence: PMID 12044950, 12044950 Closed in the default model.

8. MAR04558, EC 1.4.3.4
   H2O + O2 + serotonin → 5-hydroxyindoleacetaldehyde + H+ + H2O2 + NH3  (cytosol)
   Genes: MAOB or MAOA Closed in the default model.

9. MAR04559, EC 1.2.1.3
   5-hydroxyindoleacetaldehyde + H2O + NAD+ → 5-hydroxyindoleacetate + 2 H+ + NADH  (cytosol)
   Genes: ALDH3A2 or ALDH2 or ALDH1B1 or ALDH9A1 or ALDH7A1
   Evidence: PMID 8155713, 8605195

10. MAR04560, EC 1.2.3.1
   5-hydroxyindoleacetaldehyde + H2O + O2 → 5-hydroxyindoleacetate + H+ + H2O2  (cytosol)
   Genes: AOX1
   Evidence: PMID 11569919, 16143537 Closed in the default model.

11. MAR04561, EC 1.1.1.1
   5-hydroxyindoleacetaldehyde + H+ + NADPH ⇌ 5-hydroxytryptophol + NADP+  (cytosol)
   Genes: ADHFE1 or ADH6 or ADH1A or ADH7 or ADH1B or ADH5 or ADH4 or ADH1C
   Evidence: PMID 10336614, 10336614, 10336614

12. MAR04563, EC 2.1.1.6
   5-hydroxytryptophol + SAM → 5-methoxytryptophol + H+ + SAH  (cytosol)
   Genes: COMT or LRRC51 or TOMT
   Evidence: PMID 7743212, 11821057

13. MAR04553
   cyclic-3-hydroxymelatonin + H2O → hydroxide + melatonin radical  (cytosol)
   Evidence: PMID 12044950 Closed in the default model.

Genes: TPH1, TPH2, DDC, AANAT, ASMT, CYP1B1, CYP1A1, CYP1A2, IDO1, IDO2, MAOB, MAOA, ALDH3A2, ALDH2, ALDH1B1, ALDH9A1, ALDH7A1, AOX1, ADHFE1, ADH6, ADH1A, ADH7, ADH1B, ADH5, ADH4, ADH1C, COMT, LRRC51, TOMT